One subsystem of Shigella dysenteriae M131649 SEED model (ModelSEED/ProjectNotebooks), a genome-scale metabolic model of Shigella dysenteriae M131649: 7 reactions and 13 genes.

1. L-1-Pyrroline-5-carboxylate:NAD+ oxidoreductase, EC 1.5.1.12
   2 H2O + NAD + 1-Pyrroline-5-carboxylate <-> NADH + L-Glutamate + H+  (cytosol)
   Genes: peg.1008 or peg.1009 or peg.1010

2. putrescine:2-oxoglutarate aminotransferase, EC 2.6.1.29
   2-Oxoglutarate + Putrescine <-> L-Glutamate + 4-Aminobutanal  (cytosol)
   Genes: peg.4287 or peg.4288

3. N2-succinyl-L-ornithine:2-oxoglutarate 5-aminotransferase, EC 2.6.1.81
   2-Oxoglutarate + N2-Succinyl-L-ornithine <-> L-Glutamate + N-Succinyl-L-glutamate 5-semialdehyde  (cytosol)
   Genes: peg.754 or peg.755 or peg.757

4. N-succinyl-L-glutamate amidohydrolase, EC 3.5.1.96
   H2O + N-Succinyl-L-glutamate <-> L-Glutamate + Succinate  (cytosol)
   Genes: peg.762

5. N-succinyl-L-glutamate 5-semialdehyde:NAD+ oxidoreductase, EC 1.2.1.71
   H2O + NAD + N-Succinyl-L-glutamate 5-semialdehyde <-> NADH + 2 H+ + N-Succinyl-L-glutamate  (cytosol)
   Genes: peg.759

6. succinyl-CoA:L-arginine N2-succinyltransferase, EC 2.3.1.109
   L-Arginine + Succinyl-CoA -> CoA + H+ + N2-Succinyl-L-arginine  (cytosol)
   Genes: peg.758

7. N2-succinyl-L-arginine iminohydrolase (decarboxylating), EC 3.5.3.23
   2 H2O + 2 H+ + N2-Succinyl-L-arginine -> CO2 + 2 NH3 + N2-Succinyl-L-ornithine  (cytosol)
   Genes: peg.760 or peg.761

Subsystem: Arginine and Ornithine Degradation